One subsystem of YL44 (AGStecher/OMM12-Resource), a genome-scale metabolic model of Akkermansia muciniphila: 3 reactions and 2 genes.

1. D-arabinose-5-phosphate aldose-ketose-isomerase, EC 5.3.1.13
   D-Arabinose5-phosphate <-> D-Ribulose5-phosphate  (cytosol)
   Genes: QQR32654_1
   KEGG R01530; MetaNetX MNXR95132

2. phosphoenolpyruvate:D-arabinose-5-phosphate C-(1-carboxyvinyl)transferase (phosphate-hydrolysing, 2-carboxy-2-oxoethyl-forming), EC 2.5.1.55, 4.1.2.16
   H2O + Phosphoenolpyruvate + D-Arabinose5-phosphate -> Phosphate + 3-Deoxy-D-manno-octulosonate8-phosphate  (cytosol)
   Genes: QQR32806_1
   MetaNetX MNXR100934

3. 3-Deoxy-D-manno-octulosonate-8-phosphate 8-phosphohydrolase, EC 3.1.3.45
   H2O + 3-Deoxy-D-manno-octulosonate8-phosphate -> Phosphate + KDO  (cytosol)
   MetaNetX MNXR108110

Genes: QQR32654_1, QQR32806_1

Subsystem: CMP-8-amino-3,8-dideoxy-D-manno-octulosonate biosynthesis